One carbon pool by folate in [Ruminococcus] sp. CAG:60 / Blautia sp. 2789STDY5608836 (metagenomic species pangenome msp_0244)
Subsystem of Gut microbiome atlas model msp_0244, a genome-scale metabolic model of [Ruminococcus] sp. CAG:60 / Blautia sp. 2789STDY5608836 (metagenomic species pangenome msp_0244). It holds 15 reactions.
The model file names no subsystems; reactions are grouped by the subsystem or pathway that their identifiers have in BiGG, VMH, KEGG or MetaCyc, so a group may be only a fragment of its pathway.

- NADH + H+ + Dihydrofolate -> NAD + Tetrahydrofolate in the cytosol. 5,6,7,8-Tetrahydrofolate:NAD+ oxidoreductase (EC 1.5.1.3), no gene assigned.
- ATP + Formate + Tetrahydrofolate -> ADP + Phosphate + 10-Formyltetrahydrofolate in the cytosol. Formate:tetrahydrofolate ligase (ADP-forming) (EC 3.5.4.9, 6.3.4.3), no gene assigned.
- H2O + 5-10-Methenyltetrahydrofolate <-> H+ + 10-Formyltetrahydrofolate in the cytosol. 5,10-Methenyltetrahydrofolate 5-hydrolase(decyclizing) (EC 3.5.4.9, 6.3.4.3), no gene assigned.
- 10-Formyltetrahydrofolate + L-Methionyl-tRNA -> H+ + Tetrahydrofolate + N-Formylmethionyl-tRNA in the cytosol. 10-Formyltetrahydrofolate:L-methionyl-tRNA N-formyltransferase (EC 2.1.2.9), no gene assigned.
- 2 NADP + Tetrahydrofolate -> 2 NADPH + 2 H+ + Folate in the cytosol. dihydrofolate reductase (EC 1.5.1.3), no gene assigned.
- 2 NAD + Tetrahydrofolate <-> 2 NADH + 2 H+ + Folate in the cytosol. 5,6,7,8-Tetrahydrofolate:NAD+ oxidoreductase (EC 1.5.1.3), no gene assigned.
- NADPH + H+ + Dihydrofolate -> NADP + Tetrahydrofolate in the cytosol. 5,6,7,8-Tetrahydrofolate:NADP+ oxidoreductase (EC 1.5.1.3), no gene assigned.
- NADP + 5-10-Methylenetetrahydrofolate <-> NADPH + 5-10-Methenyltetrahydrofolate in the cytosol. 5,10-methylenetetrahydrofolate:NADP+ oxidoreductase (EC 1.5.1.5), no gene assigned.
- H2O + 5-10-Methenyltetrahydrofolate + GAR -> 2 H+ + Tetrahydrofolate + N-Formyl-GAR in the cytosol. rxn03005 (EC 2.1.2.2), no gene assigned.
- NADPH + H+ + 5-10-Methylenetetrahydrofolate -> NADP + 5-Methyltetrahydrofolate in the cytosol. 5-methyltetrahydrofolate:NADP+ oxidoreductase (EC 1.5.1.20, 1.7.99.5), no gene assigned.
- NAD + Dihydrofolate -> NADH + H+ + Folate in the cytosol. Dihydrofolate:NAD+ oxidoreductase (EC 1.5.1.3), no gene assigned.
- NADP + Dihydrofolate -> NADPH + H+ + Folate in the cytosol. Dihydrofolate:NADP+ oxidoreductase (EC 1.5.1.3), no gene assigned.
- ATP + 5-Formyltetrahydrofolate -> ADP + Phosphate + 5-10-Methenyltetrahydrofolate in the cytosol. 5-Formyltetrahydrofolate cyclo-ligase (ADP-forming) (EC 6.3.3.2), no gene assigned.
- 2 H+ + 5-Formiminotetrahydrofolate -> NH3 + 5-10-Methenyltetrahydrofolate in the cytosol. 5-Formiminotetrahydrofolate ammonia-lyase (cyclizing) (EC 4.3.1.4), no gene assigned.
- NADH + H+ + 5-10-Methylenetetrahydrofolate -> NAD + 5-Methyltetrahydrofolate in the cytosol. 5-methyltetrahydrofolate:NAD+ oxidoreductase (EC 1.5.1.20), no gene assigned.